One subsystem of AGORA2 Staphylococcus aureus M0029, a genome-scale metabolic model of Staphylococcus aureus M0029, version 2.01: 11 reactions and 12 genes.

reaction | equation | compartment | EC | gene rule | PMID
adenylsuccinate lyase | N6-(1,2-Dicarboxyethyl)-AMP <=> AMP + Fumarate | cytosol | 4.3.2.2 | SWE_RS11025 | -
adenylosuccinate lyase | (S)-2-[5-Amino-1-(5-phospho-D-ribosyl)imidazole-4-carboxamido]succinate <=> 5-Amino-1-(5-Phospho-D-ribosyl)imidazole-4-carboxamide + Fumarate | cytosol | 4.3.2.2 | SWE_RS11025 | -
Phosphoribosylaminoimidazolecarboxamide Formyltransferase | 10-Formyltetrahydrofolate + 5-Amino-1-(5-Phospho-D-ribosyl)imidazole-4-carboxamide <=> 5-Formamido-1-(5-phospho-D-ribosyl)imidazole-4-carboxamide + 5,6,7,8-Tetrahydrofolate | cytosol | 2.1.2.3 | 1157005.3.526_12.peg | -
IMP Cyclohydrolase | H2O + IMP <=> 5-Formamido-1-(5-phospho-D-ribosyl)imidazole-4-carboxamide | cytosol | 2.1.2.3, 3.5.4.10 | 1157005.3.526_12.peg | -
Glutamine Phosphoribosyldiphosphate Amidotransferase | L-glutamine + H2O + 5-Phospho-alpha-D-ribose 1-diphosphate => L-glutamate + Diphosphate + 5-Phospho-beta-D-ribosylamine | cytosol | 2.4.2.14 | 1157005.3.523.peg | -
phosphoribosylglycinamide synthetase | ATP + Glycine + 5-Phospho-beta-D-ribosylamine => ADP + N1-(5-Phospho-D-ribosyl)glycinamide + H+ + phosphate | cytosol | 6.3.4.13 | 1157005.3.527.peg | -
phosphoribosylglycinamide formyltransferase, irreversible | 10-Formyltetrahydrofolate + N1-(5-Phospho-D-ribosyl)glycinamide => N2-Formyl-N1-(5-phospho-D-ribosyl)glycinamide + H+ + 5,6,7,8-Tetrahydrofolate | cytosol | 2.1.2.2 | 1157005.3.525_3.peg | -
Phosphoribosylformylglycinamidine Synthase | ATP + N2-Formyl-N1-(5-phospho-D-ribosyl)glycinamide + L-glutamine + H2O => ADP + 2-(Formamido)-N1-(5-phospho-D-ribosyl)acetamidine + L-glutamate + H+ + phosphate | cytosol | 6.3.5.3 | 1157005.3.520_7.peg or 1157005.3.521_6.peg or 1157005.3.522_5.peg | -
phosphoribosylaminoimidazole synthase | ATP + 2-(Formamido)-N1-(5-phospho-D-ribosyl)acetamidine => ADP + 5-amino-1-(5-phospho-D-ribosyl)imidazole + 2 H+ + phosphate | cytosol | 6.3.3.1 | 1157005.3.524_8.peg | -
Phosphoribosylaminoimidazole carboxylase | 5-amino-1-(5-phospho-D-ribosyl)imidazole + ATP + Bicarbonate => 5-amino-1-(5-phospho-D-ribosyl)imidazole-4-carboxylate + ADP + H+ + phosphate | cytosol | 4.1.1.21 | 1157005.3.517_22.peg or 1157005.3.518_15.peg | -
phosphoribosylaminoimidazolesuccinocarboxamide synthase | 5-amino-1-(5-phospho-D-ribosyl)imidazole-4-carboxylate + L-aspartate + ATP => (S)-2-[5-Amino-1-(5-phospho-D-ribosyl)imidazole-4-carboxamido]succinate + ADP + H+ + phosphate | cytosol | 6.3.2.6 | 1157005.3.519_10.peg | -

Subsystem: Purine synthesis